One subsystem of SRR9275038.asm1 (Gibbons-Lab/2021_microbiome_course_data), a genome-scale metabolic model of an organism or community that the file does not name: 3 reactions and 2 genes.
The model file names no subsystems; reactions are grouped by the subsystem or pathway that their identifiers have in BiGG, VMH, KEGG or MetaCyc, so a group may be only a fragment of its pathway.

reaction | equation | compartment | EC | gene rule | PMID
Myo Inositol 1 phosphate synthase | D-Glucose 6-phosphate -> 1D-myo-Inositol 1-phosphate | cytosol | 5.5.1.4 | k141_40_14 | -
1D-myo-inositol-3-phosphate lyase (isomerizing) | D-Glucose 6-phosphate <-> 1D-myo-Inositol 3-phosphate | cytosol | 5.5.1.4 | k141_40_14 | -
1D-myo-Inositol 3-phosphate phosphohydrolase | H2O + 1D-myo-Inositol 3-phosphate -> Myo-Inositol + Phosphate | cytosol | 3.1.3.25 | k141_34_20 | -

Genes: k141_40_14, k141_34_20

Subsystem: Inositol phosphate metabolism